One subsystem of AGORA 1.03 Bifidobacterium longum NCC2705, a genome-scale metabolic model of Bifidobacterium longum NCC2705: 8 reactions and 12 genes.

reaction | equation | compartment | EC | gene rule | PMID
Alanine Racemase | L-alanine <=> D-alanine | cytosol | 5.1.1.1 | 206672.9.peg.859 | -
D-alanine--D-alanine ligase (EC 6.3.2.4) | 2 D-alanine + ATP => ADP + D-Alanyl-D-alanine + H+ + phosphate | cytosol | - | 206672.9.peg.1082 | -
argininosuccinate synthase, reversible | L-aspartate(1-) + ATP + L-citrulline <=> AMP + N(omega)-(L-Arginino)succinate + H+ + Diphosphate | cytosol | - | 206672.9.peg.765 | -
Argininosuccinate Lyase | N(omega)-(L-Arginino)succinate <=> L-argininium(1+) + Fumarate | cytosol | 4.3.2.1 | 206672.9.peg.1854 or 206672.9.peg.763 | -
Asparagine Synthase (Glutamine-Hydrolysing) | L-aspartate(1-) + ATP + L-glutamine + H2O => AMP + L-asparagine + L-glutamate(1-) + H+ + Diphosphate | cytosol | 6.3.5.4 | - | -
Aspartate Transaminase | 2-Oxoglutarate + L-aspartate(1-) <=> L-glutamate(1-) + Oxaloacetate | cytosol | 2.6.1.1 | 206672.9.peg.1361 or 206672.9.peg.1573 or 206672.9.peg.1797 or 206672.9.peg.484 | -
asparagine synthetase | L-aspartate(1-) + ATP + Ammonium => AMP + L-asparagine + H+ + Diphosphate | cytosol | 6.3.1.1, 6.3.5.4 | - | -
L-aspartase | L-aspartate(1-) => Fumarate + Ammonium | cytosol | 4.3.1.1 | 206672.9.peg.1075 or (206672.9.peg.1236 and 206672.9.peg.1237) | -

Genes: 206672.9.peg.1082, 206672.9.peg.859, 206672.9.peg.1854, 206672.9.peg.763, 206672.9.peg.765, 206672.9.peg.1075, 206672.9.peg.1236, 206672.9.peg.1237, 206672.9.peg.1361, 206672.9.peg.1573, 206672.9.peg.1797, 206672.9.peg.484

Subsystem: Alanine and aspartate metabolism